Organism: Saccharomyces cerevisiae S288C
Source: YMDB

Reactions of these enzymes among the pathway's metabolites
1. PA(16:1(9Z)/16:1(11Z)) + Hydrogen Ion + Cytidine triphosphate => Pyrophosphate + CDP-DG(16:1(9Z)/16:1(11Z)); enzyme: Phosphatidate cytidylyltransferase (CDS1), Phosphatidate cytidylyltransferase, mitochondrial (TAM41)
2. CDP-DG(16:1(9Z)/16:1(11Z)) + Glycerol 3-phosphate => PGP(16:1(9Z)/16:1(11Z)) + Hydrogen Ion + Cytidine monophosphate; enzyme: CDP-diacylglycerol--glycerol-3-phosphate 3-phosphatidyltransferase (PGS1)
3. PGP(16:1(9Z)/16:1(11Z)) + Water => Phosphate + PG(16:1(9Z)/16:1(11Z)); enzyme: Phosphatidylglycerophosphatase GEP4, mitochondrial (GEP4)
4. PG(16:1(9Z)/16:1(11Z)) + CDP-DG(16:1(9Z)/18:0) => Cytidine monophosphate + Hydrogen Ion + CL(16:1(9Z)/16:1(11Z)/16:1(9Z)/18:0); enzyme: Cardiolipin synthase (CRD1)
5. CL(16:1(9Z)/16:1(11Z)/16:1(9Z)/18:0) => 1-MLCL(0:0/16:0/16:0/16:0); enzyme: Cld1p (N1P9W4)
6. 2-MLCL(16:0/16:0/16:0/0:0) => CL(16:1(9Z)/16:1(11Z)/16:1(9Z)/18:0); enzyme: Taz1p (N1NWI7)

Proteins
Probable 1-acyl-sn-glycerol-3-phosphate acyltransferase (SLC1, YDL052C, P33333); Glycerol-3-phosphate O-acyltransferase 1 (GPT1, YBL011W, P32784); Glycerol-3-phosphate O-acyltransferase 2 (GPT2, YKR067W, P36148); Lysophospholipid acyltransferase (ALE1, YOR175C, Q08548); CDP-diacylglycerol--glycerol-3-phosphate 3-phosphatidyltransferase (PGS1, YCL004W, P25578); Phosphatidate cytidylyltransferase (CDS1, YBR029C, P38221); Cardiolipin synthase (CRD1, YDL142C, Q07560); Lipase 5 (TGL5, YOR081C, Q12043); Lipase 4 (TGL4, YKR089C, P36165); Phosphatidylglycerophosphatase GEP4, mitochondrial (GEP4, YHR100C, P38812); Taz1p (N1NWI7); Cld1p (N1P9W4); Mitochondrial distribution and morphology protein 35 (MDM35, YKL053C-A, O60200); Mitochondrial distribution and morphology protein 10 (MDM10, YAL010C, P18409); Maintenance of mitochondrial morphology protein 1 (MMM1, YLL006W, P41800); Mitochondrial distribution and morphology protein 34 (MDM34, YGL219C, P53083); Phosphatidate cytidylyltransferase, mitochondrial (TAM41, YGR046W, P53230); Protein UPS1, mitochondrial (UPS1, YLR193C, Q05776); Lysophosphatidic acid:oleoyl-CoA acyltransferase 1 (LOA1, YPR139C, Q06508); Mitochondrial distribution and morphology protein 12 (MDM12, YOL009C, Q92328)

Metabolites
Coenzyme A; Glycerol 3-phosphate; Pyrophosphate; LPA(16:0/0:0); Cytidine triphosphate; Palmityl-CoA; Dihydroxyacetone phosphate; Cytidine monophosphate; NADPH; NADP; hexadec-2-enoyl-CoA; palmitoyl-CoA; hydron; water; phosphate; PA(16:0/16:1(9Z)); CL(16:1(9Z)/16:1(11Z)/16:1(9Z)/18:0); 1-MLCL(0:0/16:0/16:0/16:0); 2-MLCL(16:0/16:0/16:0/0:0); CDP-DG(16:1(9Z)/16:1(11Z)); CDP-DG(16:1(9Z)/18:0); PA(16:1(9Z)/16:1(11Z)); PGP(16:1(9Z)/16:1(11Z)); PG(16:1(9Z)/16:1(11Z)); Glycerone phosphate

Pathway: Cardiolipin Biosynthesis CL(16:1(9Z)/16:1(11Z)/16:1(9Z)/18:0) (PW012802)